Pathway: Biosynthesis of nucleotide sugars - Caldimicrobium thiodismutans
KEGG pathway cthi01250
Organism: Caldimicrobium thiodismutans (Prokaryotes > Bacteria > Thermodesulfobacteriota > Caldimicrobium)
The steps and any description are KEGG's general ones. This genome's genes are matched to them by orthology.
Class: Pathway map

[UDP-MurNAc biosynthesis, Fru-6P => UDP-MurNAc (module M00995, complete in this genome)]
1) D-Fructose 6-phosphate => D-Glucosamine 6-phosphate. L-Glutamine + D-Fructose 6-phosphate <=> L-Glutamate + D-Glucosamine 6-phosphate (R00768, EC 2.6.1.16). Catalysed by glutamine---fructose-6-phosphate transaminase (isomerizing): THC_0537.
2) D-Glucosamine 6-phosphate => alpha-D-Glucosamine 1-phosphate. alpha-D-Glucosamine 1-phosphate <=> D-Glucosamine 6-phosphate (R02060, EC 5.4.2.10). Catalysed by phosphoglucosamine mutase: THC_0431.
3) alpha-D-Glucosamine 1-phosphate => N-Acetyl-alpha-D-glucosamine 1-phosphate. Acetyl-CoA + alpha-D-Glucosamine 1-phosphate <=> CoA + N-Acetyl-alpha-D-glucosamine 1-phosphate (R05332, EC 2.3.1.157). Catalysed by bifunctional UDP-N-acetylglucosamine pyrophosphorylase / glucosamine-1-phosphate N-acetyltransferase: THC_1077.
4) N-Acetyl-alpha-D-glucosamine 1-phosphate => UDP-N-acetyl-alpha-D-glucosamine. UTP + N-Acetyl-alpha-D-glucosamine 1-phosphate <=> Diphosphate + UDP-N-acetyl-alpha-D-glucosamine (R00416, EC 2.7.7.23). Catalysed by bifunctional UDP-N-acetylglucosamine pyrophosphorylase / glucosamine-1-phosphate N-acetyltransferase: THC_1077.
5) UDP-N-acetyl-alpha-D-glucosamine => UDP-N-acetyl-3-(1-carboxyvinyl)-D-glucosamine. Phosphoenolpyruvate + UDP-N-acetyl-alpha-D-glucosamine <=> UDP-N-acetyl-3-(1-carboxyvinyl)-D-glucosamine + Orthophosphate (R00660, EC 2.5.1.7). Catalysed by UDP-N-acetylglucosamine 1-carboxyvinyltransferase: THC_1661.
6) UDP-N-acetyl-3-(1-carboxyvinyl)-D-glucosamine => UDP-N-acetylmuramate. UDP-N-acetylmuramate + NAD+ <=> UDP-N-acetyl-3-(1-carboxyvinyl)-D-glucosamine + NADH + H+ (R03191, EC 1.3.1.98). Catalysed by UDP-N-acetylmuramate dehydrogenase: THC_0786. Alternatively: UDP-N-acetylmuramate + NADP+ <=> UDP-N-acetyl-3-(1-carboxyvinyl)-D-glucosamine + NADPH + H+ (R03192, EC 1.3.1.98). Catalysed by UDP-N-acetylmuramate dehydrogenase: THC_0786.

[ADP-LDmanHep biosynthesis, sedoheptulose-7P => ADP-LDmanHep (module M00064, complete in this genome)]
1) Sedoheptulose 7-phosphate <=> D-glycero-beta-D-manno-Heptose 7-phosphate (R05645, EC 5.3.1.28). Catalysed by D-sedoheptulose 7-phosphate isomerase: THC_1415.
2) D-glycero-beta-D-manno-Heptose 7-phosphate => D-glycero-beta-D-manno-Heptose 1,7-bisphosphate. ATP + D-glycero-beta-D-manno-Heptose 7-phosphate <=> ADP + D-glycero-beta-D-manno-Heptose 1,7-bisphosphate (R05646, EC 2.7.1.167). Catalysed by D-glycero-beta-D-manno-heptose-7-phosphate kinase: THC_0283.
3) D-glycero-beta-D-manno-Heptose 1,7-bisphosphate => D-glycero-beta-D-manno-Heptose 1-phosphate. D-glycero-beta-D-manno-Heptose 1,7-bisphosphate + H2O <=> D-glycero-beta-D-manno-Heptose 1-phosphate + Orthophosphate (R05647, EC 3.1.3.82). Catalysed by D-glycero-D-manno-heptose 1,7-bisphosphate phosphatase: THC_0159.
4) D-glycero-beta-D-manno-Heptose 1-phosphate => ADP-D-glycero-beta-D-manno-heptose. ATP + D-glycero-beta-D-manno-Heptose 1-phosphate <=> Diphosphate + ADP-D-glycero-beta-D-manno-heptose (R05644, EC 2.7.7.70). Catalysed by D-glycero-beta-D-manno-heptose 1-phosphate adenylyltransferase: THC_0842.
5) ADP-D-glycero-beta-D-manno-heptose <=> ADP-L-glycero-beta-D-manno-heptose (R05176, EC 5.1.3.20). Catalysed by ADP-L-glycero-D-manno-heptose 6-epimerase: THC_0043.

[CMP-KDO biosynthesis, ribulose-5P => CMP-KDO (module M00063, complete in this genome)]
1) D-Ribulose 5-phosphate => D-Arabinose 5-phosphate. D-Arabinose 5-phosphate <=> D-Ribulose 5-phosphate (R01530, EC 5.3.1.13). Catalysed by arabinose-5-phosphate isomerase: THC_0239.
2) D-Arabinose 5-phosphate => 3-Deoxy-D-manno-octulosonate 8-phosphate. 3-Deoxy-D-manno-octulosonate 8-phosphate + Orthophosphate <=> Phosphoenolpyruvate + D-Arabinose 5-phosphate + H2O (R03254, EC 2.5.1.55). Catalysed by 2-dehydro-3-deoxyphosphooctonate aldolase (KDO 8-P synthase): THC_0228.
3) 3-Deoxy-D-manno-octulosonate 8-phosphate => 3-Deoxy-D-manno-octulosonate. 3-Deoxy-D-manno-octulosonate 8-phosphate + H2O <=> 3-Deoxy-D-manno-octulosonate + Orthophosphate (R03350, EC 3.1.3.45). Catalysed by 3-deoxy-D-manno-octulosonate 8-phosphate phosphatase (KDO 8-P phosphatase): THC_0229.
4) 3-Deoxy-D-manno-octulosonate => CMP-3-deoxy-D-manno-octulosonate. CTP + 3-Deoxy-D-manno-octulosonate <=> Diphosphate + CMP-3-deoxy-D-manno-octulosonate (R03351, EC 2.7.7.38). Catalysed by 3-deoxy-manno-octulosonate cytidylyltransferase (CMP-KDO synthetase): THC_0036.

[UDP-Glc biosynthesis, Glc => UDP-Glc (module M00549, complete in this genome)]
1) alpha-D-Glucose => alpha-D-Glucose 6-phosphate. ATP + alpha-D-Glucose <=> ADP + alpha-D-Glucose 6-phosphate (R01786, EC 2.7.1.2). Catalysed by glucokinase: THC_1056.
2) alpha-D-Glucose 6-phosphate => D-Glucose 1-phosphate. D-Glucose 1-phosphate <=> alpha-D-Glucose 6-phosphate (R00959, EC 5.4.2.2). Catalysed by phosphomannomutase / phosphoglucomutase: THC_1526.
3) D-Glucose 1-phosphate => UDP-glucose. UTP + D-Glucose 1-phosphate <=> Diphosphate + UDP-glucose (R00289, EC 2.7.7.9). Catalysed by UTP--glucose-1-phosphate uridylyltransferase: THC_0845.

[UDP-GlcA/GalA biosynthesis, UDP-Glc => UDP-GlcA => UDP-GalA (module M00999, complete in this genome)]
1) UDP-glucose => UDP-glucuronate. UDP-glucose + H2O + 2 NAD+ <=> UDP-glucuronate + 2 NADH + 2 H+ (R00286, EC 1.1.1.22). Catalysed by UDPglucose 6-dehydrogenase: THC_1423.
2) UDP-glucuronate <=> UDP-D-galacturonate (R01385, EC 5.1.3.6). Catalysed by UDP-glucuronate 4-epimerase: THC_1246.

[UDP-ManNAc3NAcA biosynthesis, UDP-GlcNAc => UDP-ManNAc3NAcA (module M01035, partly present)]
1) UDP-N-acetyl-alpha-D-glucosamine => UDP-N-acetyl-2-amino-2-deoxy-D-glucuronate. UDP-N-acetyl-alpha-D-glucosamine + 2 NAD+ + H2O <=> UDP-N-acetyl-2-amino-2-deoxy-D-glucuronate + 2 NADH + 2 H+ (R00421, EC 1.1.1.136). Catalysed by UDP-N-acetyl-D-glucosamine/UDP-N-acetyl-D-galactosamine dehydrogenase: THC_1188.
2) UDP-N-acetyl-2-amino-2-deoxy-D-glucuronate => UDP-2-acetamido-2-deoxy-alpha-D-ribo-hex-3-uluronate. UDP-N-acetyl-2-amino-2-deoxy-D-glucuronate + NAD+ <=> UDP-2-acetamido-2-deoxy-alpha-D-ribo-hex-3-uluronate + NADH + H+ (R10140, EC 1.1.1.335). Catalysed by UDP-N-acetyl-2-amino-2-deoxyglucuronate dehydrogenase: THC_1547.
3) UDP-2-acetamido-2-deoxy-alpha-D-ribo-hex-3-uluronate => UDP-2-acetamido-3-amino-2,3-dideoxy-alpha-D-glucuronate. UDP-2-acetamido-2-deoxy-alpha-D-ribo-hex-3-uluronate + L-Glutamate <=> UDP-2-acetamido-3-amino-2,3-dideoxy-alpha-D-glucuronate + 2-Oxoglutarate (R10141, EC 2.6.1.98). Catalysed by UDP-2-acetamido-2-deoxy-ribo-hexuluronate aminotransferase: THC_1510.
4) UDP-2-acetamido-3-amino-2,3-dideoxy-alpha-D-glucuronate => UDP-2,3-diacetamido-2,3-dideoxy-alpha-D-glucuronate. Reaction R10100. No gene is listed for this step.
5) UDP-2,3-diacetamido-2,3-dideoxy-alpha-D-glucuronate => UDP-2,3-diacetamido-2,3-dideoxy-alpha-D-mannuronate. Reaction R09600. No gene is listed for this step.

[GDP-DDmanHep biosynthesis, sedoheptulose-7P => GDP-DDmanHep (module M01028, partly present)]
1) Sedoheptulose 7-phosphate <=> D-glycero-alpha-D-manno-Heptose 7-phosphate (R09769, EC 5.3.1.28). Catalysed by D-sedoheptulose 7-phosphate isomerase: THC_1415.
2) D-glycero-alpha-D-manno-Heptose 7-phosphate => D-glycero-alpha-D-manno-Heptose 1,7-bisphosphate. Reaction R09770. No gene is listed for this step.
3) D-glycero-alpha-D-manno-Heptose 1,7-bisphosphate => D-glycero-alpha-D-manno-Heptose 1-phosphate. D-glycero-alpha-D-manno-Heptose 1,7-bisphosphate + H2O <=> D-glycero-alpha-D-manno-Heptose 1-phosphate + Orthophosphate (R09771, EC 3.1.3.83). Catalysed by D-glycero-D-manno-heptose 1,7-bisphosphate phosphatase: THC_0159.
4) D-glycero-alpha-D-manno-Heptose 1-phosphate => GDP-D-glycero-alpha-D-manno-heptose. Reaction R09772. No gene is listed for this step.

[Further reactions]
* D-Mannose 6-phosphate <=> D-Mannose 1-phosphate (R01818, EC 5.4.2.8). Catalysed by phosphomannomutase / phosphoglucomutase: THC_1526.
* UDP-N-acetyl-D-galactosamine => UDP-N-acetyl-D-galactosaminuronic acid. UDP-N-acetyl-D-galactosamine + 2 NAD+ + H2O <=> UDP-N-acetyl-D-galactosaminuronic acid + 2 NADH + 2 H+ (R06894, EC 1.1.1.-). Catalysed by UDP-N-acetyl-D-glucosamine/UDP-N-acetyl-D-galactosamine dehydrogenase: THC_1188.
* UDP-glucose <=> UDP-alpha-D-galactose (R00291, EC 5.1.3.2). Catalysed by UDP-glucose 4-epimerase: THC_1568.
* alpha-D-Glucose 6-phosphate <=> D-Fructose 6-phosphate (R13199, EC 5.3.1.9). Catalysed by glucose-6-phosphate isomerase: THC_1017.

[Modules complete in this genome]
* CMP-KDO biosynthesis, ribulose-5P => CMP-KDO (M00063)
* ADP-LDmanHep biosynthesis, sedoheptulose-7P => ADP-LDmanHep (M00064)
* UDP-Glc biosynthesis, Glc => UDP-Glc (M00549)
* UDP-GlcNAc biosynthesis, prokaryotes, Fru-6P => UDP-GlcNAc (M00909)
* UDP-MurNAc biosynthesis, Fru-6P => UDP-MurNAc (M00995)
* UDP-GlcA/GalA biosynthesis, UDP-Glc => UDP-GlcA => UDP-GalA (M00999)
